One carbon pool by folate in an organism or community that the file does not name
Subsystem of 2014_11_19_rxns_removed (marichards/methanococcus), a genome-scale metabolic model of an organism or community that the file does not name. It holds 3 reactions and 1 gene.
The model file names no subsystems; reactions are grouped by the subsystem or pathway that their identifiers have in BiGG, VMH, KEGG or MetaCyc, so a group may be only a fragment of its pathway.

1. 5,6,7,8-Tetrahydrofolate:NADP+ oxidoreductase (rxn00686_c0), EC 1.5.1.3
   H + NADPH + Dihydrofolate => NADP + Tetrahydrofolate  (cytosol)

2. 5-methyltetrahydrofolate:NAD+ oxidoreductase (rxn04954_c0), EC 1.5.1.20
   H + NADH + 5-10-Methylenetetrahydrofolate => NAD + 5-Methyltetrahydrofolate  (cytosol)
   Genes: mmp0981

3. dihydrofolate reductase (rxn12649_c0), EC 1.5.1.3
   2 H + 2 NADPH + Folate => 2 NADP + Tetrahydrofolate  (cytosol)